modelGb1_bin17 (Angione-Lab/XTREAM-WP2-metabolic-modelling): Transport, solvent extrusion
Organism: an organism or community that the file does not name
3 reactions and 1 gene.
The model file names no subsystems; reactions are grouped by the subsystem or pathway that their identifiers have in BiGG, VMH, KEGG or MetaCyc, so a group may be only a fragment of its pathway.

- H+ [periplasm] + Indole [cytosol] => H+ [cytosol] + Indole [extracellular space]. Indole transport out via proton antiport  cytosolexternal, encoded by NODE_4686_length_9377_cov_18_473611.
- H+ [periplasm] + Indole [periplasm] => H+ [cytosol] + Indole [extracellular space]. Indole transport out via proton antiport  periplasmexternal, encoded by NODE_4686_length_9377_cov_18_473611.
- H+ [periplasm] + Toluene [periplasm] => H+ [cytosol] + Toluene [extracellular space]. Toluene transport out via proton antiport  periplasmexternal, encoded by NODE_4686_length_9377_cov_18_473611.